Cell Envelope Biosynthesis in an organism or community that the file does not name
Subsystem of MegaModel for ASV00362;seqs=60408;samples=206 from 1 members (ModelSEED/MicrobiomeNotebooks), a genome-scale metabolic model of an organism or community that the file does not name. It holds 49 reactions and 31 genes.
The model file names no subsystems; reactions are grouped by the subsystem or pathway that their identifiers have in BiGG, VMH, KEGG or MetaCyc, so a group may be only a fragment of its pathway.

- Acetoacetyl-ACP + proton + Nicotinamide adenine dinucleotide phosphate - reduced ⇌ (3R)-3-Hydroxyacyl-[acyl-carrier protein] + Nicotinamide adenine dinucleotide phosphate in the cytosol. 3-oxoacyl-[acyl-carrier-protein] reductase (n-C4:0) (EC 1.1.1.100), encoded by Guyana_massiliensis_LF_3.RAST.CDS.2268 or Guyana_massiliensis_LF_3.RAST.CDS.1652 or Guyana_massiliensis_LF_3.RAST.CDS.400 or Guyana_massiliensis_LF_3.RAST.CDS.326 or Guyana_massiliensis_LF_3.RAST.CDS.654 or Guyana_massiliensis_LF_3.RAST.CDS.1558 or Guyana_massiliensis_LF_3.RAST.CDS.1168 or Guyana_massiliensis_LF_3.RAST.CDS.856 or Guyana_massiliensis_LF_3.RAST.CDS.2721 or Guyana_massiliensis_LF_3.RAST.CDS.2371.
- (3R)-3-Hydroxyacyl-[acyl-carrier protein] → But-2-enoyl-[acyl-carrier protein] + Water in the cytosol. 3-hydroxyacyl-[acyl-carrier-protein] dehydratase (n-C4:0) (EC 4.2.1.59), no gene assigned.
- But-2-enoyl-[acyl-carrier protein] + proton + Nicotinamide adenine dinucleotide - reduced → Butyryl-ACP (n-C4:0ACP) + Nicotinamide adenine dinucleotide in the cytosol. enoyl-[acyl-carrier-protein] reductase (NADH) (n-C4:0) (EC 1.3.1.9), no gene assigned.
- Butyryl-ACP (n-C4:0ACP) + proton + Malonyl-[acyl-carrier protein] → 3-Oxohexanoyl-[acyl-carrier protein] + acyl carrier protein + Carbon dioxide in the cytosol. 3-oxoacyl-[acyl-carrier-protein] synthase (n-C6:0) (EC 2.3.1.41), encoded by Guyana_massiliensis_LF_3.RAST.CDS.860 and Guyana_massiliensis_LF_3.RAST.CDS.855.
- 3-Oxohexanoyl-[acyl-carrier protein] + proton + Nicotinamide adenine dinucleotide phosphate - reduced ⇌ (R)-3-Hydroxyhexanoyl-[acyl-carrier protein] + Nicotinamide adenine dinucleotide phosphate in the cytosol. 3-oxoacyl-[acyl-carrier-protein] reductase (n-C6:0) (EC 1.1.1.100), encoded by Guyana_massiliensis_LF_3.RAST.CDS.326 or Guyana_massiliensis_LF_3.RAST.CDS.654 or Guyana_massiliensis_LF_3.RAST.CDS.2268 or Guyana_massiliensis_LF_3.RAST.CDS.400 or Guyana_massiliensis_LF_3.RAST.CDS.1652 or Guyana_massiliensis_LF_3.RAST.CDS.2721 or Guyana_massiliensis_LF_3.RAST.CDS.2371 or Guyana_massiliensis_LF_3.RAST.CDS.1558 or Guyana_massiliensis_LF_3.RAST.CDS.1168 or Guyana_massiliensis_LF_3.RAST.CDS.856.
- (R)-3-Hydroxyhexanoyl-[acyl-carrier protein] → trans-Hex-2-enoyl-[acyl-carrier protein] + Water in the cytosol. 3-hydroxyacyl-[acyl-carrier-protein] dehydratase (n-C6:0) (EC 4.2.1.59), no gene assigned.
- proton + Nicotinamide adenine dinucleotide - reduced + trans-Hex-2-enoyl-[acyl-carrier protein] → Hexanoyl-ACP (n-C6:0ACP) + Nicotinamide adenine dinucleotide in the cytosol. enoyl-[acyl-carrier-protein] reductase (NADH) (n-C6:0) (EC 1.3.1.9), no gene assigned.
- Hexanoyl-ACP (n-C6:0ACP) + proton + Malonyl-[acyl-carrier protein] → 3-Oxooctanoyl-[acyl-carrier protein] + acyl carrier protein + Carbon dioxide in the cytosol. 3-oxoacyl-[acyl-carrier-protein] synthase (n-C8:0) (EC 2.3.1.41), encoded by Guyana_massiliensis_LF_3.RAST.CDS.855 and Guyana_massiliensis_LF_3.RAST.CDS.860.
- 3-Oxooctanoyl-[acyl-carrier protein] + proton + Nicotinamide adenine dinucleotide phosphate - reduced ⇌ (R)-3-Hydroxyoctanoyl-[acyl-carrier protein] + Nicotinamide adenine dinucleotide phosphate in the cytosol. 3-oxoacyl-[acyl-carrier-protein] reductase (n-C8:0) (EC 1.1.1.100), encoded by Guyana_massiliensis_LF_3.RAST.CDS.1558 or Guyana_massiliensis_LF_3.RAST.CDS.856 or Guyana_massiliensis_LF_3.RAST.CDS.1168 or Guyana_massiliensis_LF_3.RAST.CDS.2371 or Guyana_massiliensis_LF_3.RAST.CDS.2721 or Guyana_massiliensis_LF_3.RAST.CDS.2268 or Guyana_massiliensis_LF_3.RAST.CDS.400 or Guyana_massiliensis_LF_3.RAST.CDS.1652 or Guyana_massiliensis_LF_3.RAST.CDS.326 or Guyana_massiliensis_LF_3.RAST.CDS.654.
- (R)-3-Hydroxyoctanoyl-[acyl-carrier protein] → trans-Oct-2-enoyl-[acyl-carrier protein] + Water in the cytosol. 3-hydroxyacyl-[acyl-carrier-protein] dehydratase (n-C8:0) (EC 4.2.1.59), no gene assigned.
- proton + Nicotinamide adenine dinucleotide - reduced + trans-Oct-2-enoyl-[acyl-carrier protein] → Nicotinamide adenine dinucleotide + Octanoyl-ACP (n-C8:0ACP) in the cytosol. enoyl-[acyl-carrier-protein] reductase (NADH) (n-C8:0) (EC 1.3.1.9), no gene assigned.
- Malonyl-[acyl-carrier protein] + Octanoyl-ACP (n-C8:0ACP) + proton → Carbon dioxide + 3-Oxodecanoyl-[acyl-carrier protein] + acyl carrier protein in the cytosol. 3-oxoacyl-[acyl-carrier-protein] synthase (n-C10:0) (EC 2.3.1.41), encoded by Guyana_massiliensis_LF_3.RAST.CDS.860 and Guyana_massiliensis_LF_3.RAST.CDS.855.
- 3-Oxodecanoyl-[acyl-carrier protein] + proton + Nicotinamide adenine dinucleotide phosphate - reduced ⇌ (R)-3-Hydroxydecanoyl-[acyl-carrier protein] + Nicotinamide adenine dinucleotide phosphate in the cytosol. 3-oxoacyl-[acyl-carrier-protein] reductase (n-C10:0) (EC 1.1.1.100), encoded by Guyana_massiliensis_LF_3.RAST.CDS.1652 or Guyana_massiliensis_LF_3.RAST.CDS.400 or Guyana_massiliensis_LF_3.RAST.CDS.2268 or Guyana_massiliensis_LF_3.RAST.CDS.654 or Guyana_massiliensis_LF_3.RAST.CDS.326 or Guyana_massiliensis_LF_3.RAST.CDS.1168 or Guyana_massiliensis_LF_3.RAST.CDS.856 or Guyana_massiliensis_LF_3.RAST.CDS.1558 or Guyana_massiliensis_LF_3.RAST.CDS.2721 or Guyana_massiliensis_LF_3.RAST.CDS.2371.
- (R)-3-Hydroxydecanoyl-[acyl-carrier protein] → Water + trans-Dec-2-enoyl-[acyl-carrier protein] in the cytosol. 3-hydroxyacyl-[acyl-carrier-protein] dehydratase (n-C10:0) (EC 4.2.1.59), no gene assigned.
- proton + Nicotinamide adenine dinucleotide - reduced + trans-Dec-2-enoyl-[acyl-carrier protein] → Decanoyl-ACP (n-C10:0ACP) + Nicotinamide adenine dinucleotide in the cytosol. enoyl-[acyl-carrier-protein] reductase (NADH) (n-C10:0) (EC 1.3.1.9), no gene assigned.
- Decanoyl-ACP (n-C10:0ACP) + proton + Malonyl-[acyl-carrier protein] → 3-Oxododecanoyl-[acyl-carrier protein] + acyl carrier protein + Carbon dioxide in the cytosol. 3-oxoacyl-[acyl-carrier-protein] synthase (n-C12:0) (EC 2.3.1.41), encoded by Guyana_massiliensis_LF_3.RAST.CDS.860 and Guyana_massiliensis_LF_3.RAST.CDS.855.
- 3-Oxododecanoyl-[acyl-carrier protein] + proton + Nicotinamide adenine dinucleotide phosphate - reduced ⇌ (R)-3-Hydroxydodecanoyl-[acyl-carrier protein] + Nicotinamide adenine dinucleotide phosphate in the cytosol. 3-oxoacyl-[acyl-carrier-protein] reductase (n-C12:0) (EC 1.1.1.100), encoded by Guyana_massiliensis_LF_3.RAST.CDS.856 or Guyana_massiliensis_LF_3.RAST.CDS.1168 or Guyana_massiliensis_LF_3.RAST.CDS.1558 or Guyana_massiliensis_LF_3.RAST.CDS.2371 or Guyana_massiliensis_LF_3.RAST.CDS.2721 or Guyana_massiliensis_LF_3.RAST.CDS.400 or Guyana_massiliensis_LF_3.RAST.CDS.1652 or Guyana_massiliensis_LF_3.RAST.CDS.2268 or Guyana_massiliensis_LF_3.RAST.CDS.654 or Guyana_massiliensis_LF_3.RAST.CDS.326.
- (R)-3-Hydroxydodecanoyl-[acyl-carrier protein] → trans-Dodec-2-enoyl-[acyl-carrier protein] + Water in the cytosol. 3-hydroxyacyl-[acyl-carrier-protein] dehydratase (n-C12:0) (EC 4.2.1.59), no gene assigned.
- proton + Nicotinamide adenine dinucleotide - reduced + trans-Dodec-2-enoyl-[acyl-carrier protein] → Dodecanoyl-ACP (n-C12:0ACP) + Nicotinamide adenine dinucleotide in the cytosol. enoyl-[acyl-carrier-protein] reductase (NADH) (n-C12:0) (EC 1.3.1.9), no gene assigned.
- Dodecanoyl-ACP (n-C12:0ACP) + proton + Malonyl-[acyl-carrier protein] → 3-Oxotetradecanoyl-[acyl-carrier protein] + acyl carrier protein + Carbon dioxide in the cytosol. 3-oxoacyl-[acyl-carrier-protein] synthase (n-C14:0) (EC 2.3.1.41), encoded by Guyana_massiliensis_LF_3.RAST.CDS.860 and Guyana_massiliensis_LF_3.RAST.CDS.855.
- 3-Oxotetradecanoyl-[acyl-carrier protein] + proton + Nicotinamide adenine dinucleotide phosphate - reduced ⇌ (R)-3-Hydroxytetradecanoyl-[acyl-carrier protein] + Nicotinamide adenine dinucleotide phosphate in the cytosol. 3-oxoacyl-[acyl-carrier-protein] reductase (n-C14:0) (EC 1.1.1.100), encoded by Guyana_massiliensis_LF_3.RAST.CDS.2371 or Guyana_massiliensis_LF_3.RAST.CDS.2721 or Guyana_massiliensis_LF_3.RAST.CDS.856 or Guyana_massiliensis_LF_3.RAST.CDS.1168 or Guyana_massiliensis_LF_3.RAST.CDS.1558 or Guyana_massiliensis_LF_3.RAST.CDS.654 or Guyana_massiliensis_LF_3.RAST.CDS.326 or Guyana_massiliensis_LF_3.RAST.CDS.400 or Guyana_massiliensis_LF_3.RAST.CDS.1652 or Guyana_massiliensis_LF_3.RAST.CDS.2268.
- (R)-3-Hydroxytetradecanoyl-[acyl-carrier protein] → trans-Tetradec-2-enoyl-[acyl-carrier protein] + Water in the cytosol. 3-hydroxyacyl-[acyl-carrier-protein] dehydratase (n-C14:0) (EC 4.2.1.59), no gene assigned.
- proton + Nicotinamide adenine dinucleotide - reduced + trans-Tetradec-2-enoyl-[acyl-carrier protein] → Myristoyl-ACP (n-C14:0ACP) + Nicotinamide adenine dinucleotide in the cytosol. enoyl-[acyl-carrier-protein] reductase (NADH) (n-C14:0) (EC 1.3.1.9), no gene assigned.
- Myristoyl-ACP (n-C14:0ACP) + proton + Malonyl-[acyl-carrier protein] → 3-Oxohexadecanoyl-[acyl-carrier protein] + acyl carrier protein + Carbon dioxide in the cytosol. 3-oxoacyl-[acyl-carrier-protein] synthase (n-C16:0) (EC 2.3.1.41), encoded by Guyana_massiliensis_LF_3.RAST.CDS.860 and Guyana_massiliensis_LF_3.RAST.CDS.855.
- 3-Oxohexadecanoyl-[acyl-carrier protein] + proton + Nicotinamide adenine dinucleotide phosphate - reduced ⇌ R-3-hydroxypalmitoyl-[acyl-carrier protein] + Nicotinamide adenine dinucleotide phosphate in the cytosol. 3-oxoacyl-[acyl-carrier-protein] reductase (n-C16:0) (EC 1.1.1.100), encoded by Guyana_massiliensis_LF_3.RAST.CDS.1168 or Guyana_massiliensis_LF_3.RAST.CDS.856 or Guyana_massiliensis_LF_3.RAST.CDS.1558 or Guyana_massiliensis_LF_3.RAST.CDS.2721 or Guyana_massiliensis_LF_3.RAST.CDS.2371 or Guyana_massiliensis_LF_3.RAST.CDS.1652 or Guyana_massiliensis_LF_3.RAST.CDS.400 or Guyana_massiliensis_LF_3.RAST.CDS.2268 or Guyana_massiliensis_LF_3.RAST.CDS.654 or Guyana_massiliensis_LF_3.RAST.CDS.326.
- R-3-hydroxypalmitoyl-[acyl-carrier protein] → trans-Hexadec-2-enoyl-[acyl-carrier protein] + Water in the cytosol. 3-hydroxyacyl-[acyl-carrier-protein] dehydratase (n-C16:0) (EC 4.2.1.59), no gene assigned.
- proton + Nicotinamide adenine dinucleotide - reduced + trans-Hexadec-2-enoyl-[acyl-carrier protein] → Nicotinamide adenine dinucleotide + Palmitoyl-ACP (n-C16:0ACP) in the cytosol. enoyl-[acyl-carrier-protein] reductase (NADH) (n-C16:0) (EC 1.3.1.9), no gene assigned.
- Palmitoyl-ACP (n-C16:0ACP) + proton + Malonyl-[acyl-carrier protein] → 3-Oxooctadecanoyl-[acyl-carrier protein] + acyl carrier protein + Carbon dioxide in the cytosol. 3-oxoacyl-[acyl-carrier-protein] synthase (n-C18:0) (EC 2.3.1.41), encoded by Guyana_massiliensis_LF_3.RAST.CDS.855 and Guyana_massiliensis_LF_3.RAST.CDS.860.
- 3-Oxooctadecanoyl-[acyl-carrier protein] + proton + Nicotinamide adenine dinucleotide phosphate - reduced ⇌ (R)-3-Hydroxyoctadecanoyl-[acyl-carrier protein] + Nicotinamide adenine dinucleotide phosphate in the cytosol. 3-oxoacyl-[acyl-carrier-protein] reductase (n-C18:0) (EC 1.1.1.100), encoded by Guyana_massiliensis_LF_3.RAST.CDS.326 or Guyana_massiliensis_LF_3.RAST.CDS.654 or Guyana_massiliensis_LF_3.RAST.CDS.2268 or Guyana_massiliensis_LF_3.RAST.CDS.400 or Guyana_massiliensis_LF_3.RAST.CDS.1652 or Guyana_massiliensis_LF_3.RAST.CDS.2721 or Guyana_massiliensis_LF_3.RAST.CDS.2371 or Guyana_massiliensis_LF_3.RAST.CDS.1558 or Guyana_massiliensis_LF_3.RAST.CDS.1168 or Guyana_massiliensis_LF_3.RAST.CDS.856.
- (R)-3-Hydroxyoctadecanoyl-[acyl-carrier protein] → trans-octadec-2-enoyl-[acyl-carrier protein] + Water in the cytosol. 3-hydroxyacyl-[acyl-carrier-protein] dehydratase (n-C18:0) (EC 4.2.1.59), no gene assigned.
- proton + Nicotinamide adenine dinucleotide - reduced + trans-octadec-2-enoyl-[acyl-carrier protein] → Nicotinamide adenine dinucleotide + Octadecanoyl-ACP (n-C18:0ACP) in the cytosol. enoyl-[acyl-carrier-protein] reductase (NADH) (n-C18:0) (EC 1.3.1.9), no gene assigned.
- D-Glucosamine 1-phosphate + Acetyl-CoA → N-Acetyl-D-glucosamine 1-phosphate + Coenzyme A + proton in the cytosol. glucosamine-1-phosphate N-acetyltransferase (EC 2.3.1.157), encoded by Guyana_massiliensis_LF_3.RAST.CDS.2811 and (Guyana_massiliensis_LF_3.RAST.CDS.2811 or Guyana_massiliensis_LF_3.RAST.CDS.243).
- N-Acetyl-D-glucosamine 1-phosphate + proton + UTP → Diphosphate + UDP-N-acetyl-alpha-D-glucosamine(2-) in the cytosol. UDP-N-Acetylglucosamine Diphosphorylase (EC 2.7.7.23), encoded by Guyana_massiliensis_LF_3.RAST.CDS.2811 and (Guyana_massiliensis_LF_3.RAST.CDS.2811 or Guyana_massiliensis_LF_3.RAST.CDS.243).
- UDP-N-acetyl-alpha-D-glucosamine(2-) + Undecaprenyl phosphate → UMP + Undecaprenyl diphospho N-acetyl-glucosamine in the cytosol. UDP-N-acetylglucosamine:undecaprenylphosphate N-acetylglucosamine -1-phosphate transferase (EC 2.7.8.33), encoded by Guyana_massiliensis_LF_3.RAST.CDS.1256.
- UDP-N-acetyl-alpha-D-glucosamine(2-) ⇌ UDP-N-acetyl-D-mannosamine in the cytosol. UDP-N-acetylglucosamine 2-epimerase (EC 5.1.3.14), encoded by Guyana_massiliensis_LF_3.RAST.CDS.479 or Guyana_massiliensis_LF_3.RAST.CDS.462.
- UDP-N-acetyl-alpha-D-glucosamine(2-) + Undecaprenyl-diphospho-N-acetylmuramoyl-L-alanyl-D-glutamyl-meso-2,6-diaminopimeloyl-D-alanyl-D-alanine → proton + Undecaprenyl-diphospho-N-acetylmuramoyl-(N-acetylglucosamine)-L-ala-D-glu-meso-2,6-diaminopimeloyl-D-ala-D-ala + UDP in the cytosol. UDP-N-acetylglucosamine-N-acetylmuramyl-(pentapeptide)pyrophosphoryl-undecaprenol N-acetylglucosamine transferase (EC 2.4.1.227), encoded by Guyana_massiliensis_LF_3.RAST.CDS.2204.
- dTTP + D-Glucose 1-phosphate + proton → dTDP-glucose(2-) + Diphosphate in the cytosol. Glucose-1-Phosphate Thymidylyltransferase (EC 2.7.7.24), encoded by Guyana_massiliensis_LF_3.RAST.CDS.9.
- dTDP-glucose(2-) → dTDP-4-dehydro-6-deoxy-alpha-D-glucose(2-) + Water in the cytosol. DTDPglucose 4, 6-Dehydratase (EC 4.2.1.46), encoded by Guyana_massiliensis_LF_3.RAST.CDS.11.
- dTDP-4-dehydro-6-deoxy-alpha-D-glucose(2-) → dTDP-4-dehydro-6-deoxy-L-mannose(2-) in the cytosol. DTDP-4-Dehydrorhamnose 3, 5-Epimerase (EC 5.1.3.13), encoded by Guyana_massiliensis_LF_3.RAST.CDS.10.
- D-Fructose 6-phosphate + L-glutamine → D-Glucosamine 6-phosphate + L-glutamate in the cytosol. Glutamine-Fructose-6-Phosphate Transaminase (EC 2.6.1.16), encoded by Guyana_massiliensis_LF_3.RAST.CDS.1777.
- D-Glucosamine 1-phosphate ⇌ D-Glucosamine 6-phosphate in the cytosol. phosphoglucosamine mutase (EC 5.4.2.10), encoded by Guyana_massiliensis_LF_3.RAST.CDS.2208.
- D-Glutamate ⇌ L-glutamate in the cytosol. glutamate racemase (EC 5.1.1.3), encoded by Guyana_massiliensis_LF_3.RAST.CDS.2072.
- proton + Nicotinamide adenine dinucleotide phosphate - reduced + UDP-N-acetyl-3-O-(1-carboxyvinyl)-D-glucosamine → Nicotinamide adenine dinucleotide phosphate + UDP-N-acetylmuramate in the cytosol. UDP-N-acetylenolpyruvoylglucosamine reductase (EC 1.1.1.158), encoded by Guyana_massiliensis_LF_3.RAST.CDS.2203.
- UDP-N-acetylmuramate + L-alanine + ATP → ADP + proton + hydrogenphosphate + UDP-N-acetylmuramoyl-L-alanine in the cytosol. UDP-N-acetylmuramoyl-L-alanine synthetase (EC 6.3.2.8), encoded by Guyana_massiliensis_LF_3.RAST.CDS.1591.
- UDP-N-acetylmuramoyl-L-alanine + ATP + D-Glutamate → ADP + proton + hydrogenphosphate + UDP-N-acetylmuramoyl-L-alanyl-D-glutamate in the cytosol. UDP-N-acetylmuramoyl-L-alanyl-D-glutamate synthetase (EC 6.3.2.9), encoded by Guyana_massiliensis_LF_3.RAST.CDS.1074.
- UDP-N-acetylmuramoyl-L-alanyl-D-glutamate + meso-2,6-Diaminoheptanedioate + ATP → UDP-N-acetylmuramoyl-L-alanyl-D-gamma-glutamyl-meso-2,6-diaminopimelate + ADP + proton + hydrogenphosphate in the cytosol. UDP-N-acetylmuramoyl-L-alanyl-D-glutamyl-meso-2,6-diaminopimelate synthetase (EC 6.3.2.13), encoded by Guyana_massiliensis_LF_3.RAST.CDS.49 or Guyana_massiliensis_LF_3.RAST.CDS.1867.
- D-Alanyl-D-alanine + ATP + UDP-N-acetylmuramoyl-L-alanyl-D-gamma-glutamyl-meso-2,6-diaminopimelate → ADP + proton + hydrogenphosphate + UDP-N-acetylmuramoyl-L-alanyl-D-glutamyl-meso-2,6-diaminopimeloyl-D-alanyl-D-alanine in the cytosol. UDP-N-acetylmuramoyl-L-alanyl-D-glutamyl-meso-2,6-diaminopimeloyl-D-alanyl-D-alanine synthetase (EC 6.3.2.15), no gene assigned.
- UDP-N-acetylmuramoyl-L-alanyl-D-glutamyl-meso-2,6-diaminopimeloyl-D-alanyl-D-alanine + Undecaprenyl phosphate → Undecaprenyl-diphospho-N-acetylmuramoyl-L-alanyl-D-glutamyl-meso-2,6-diaminopimeloyl-D-alanyl-D-alanine + UMP in the cytosol. phospho-N-acetylmuramoyl-pentapeptide-transferase (meso-2,6-diaminopimelate) (EC 2.7.8.13), encoded by Guyana_massiliensis_LF_3.RAST.CDS.1073.
- Water + Undecaprenyl diphosphate → proton + hydrogenphosphate + Undecaprenyl phosphate in the cytosol. undecaprenyl-diphosphatase (EC 3.6.1.27), encoded by Guyana_massiliensis_LF_3.RAST.CDS.1027.